miBC2022_Adlercreutzia_murintestinalis_DSM112345-draft (thh32/MiMiC2): Bifidobacterium shunt
Organism: an organism or community that the file does not name
21 reactions and 9 genes.

1. ATP:acetate phosphotransferase, EC 2.7.2.15, 2.7.2.1
   ATP + Acetate <-> ADP + Acetylphosphate  (cytosol)
   Genes: NODE_27_length_19910_cov_14.567085_7084_8283 or NODE_8_length_92027_cov_14.737673_8949_7750

2. 2-phospho-D-glycerate hydro-lyase (phosphoenolpyruvate-forming), EC 4.2.1.11
   2-Phospho-D-glycerate <-> H2O + Phosphoenolpyruvate  (cytosol)
   Genes: NODE_2_length_128759_cov_15.094683_75521_76810

3. ATP:pyruvate 2-O-phosphotransferase, EC 2.7.1.40
   H+ + ADP + Phosphoenolpyruvate -> Pyruvate + ATP  (cytosol)
   Genes: NODE_12_length_66642_cov_15.469842_35276_33909

4. (S)-Lactate:NAD+ oxidoreductase, EC 1.1.1.27
   NAD + L-Lactate <-> Pyruvate + H+ + NADH  (cytosol)
   Genes: NODE_3_length_125687_cov_15.087445_92076_92990

5. GTP:pyruvate 2-O-phosphotransferase, EC 2.7.1.40
   H+ + Phosphoenolpyruvate + GDP -> Pyruvate + GTP  (cytosol)
   Genes: NODE_12_length_66642_cov_15.469842_35276_33909

6. CTP:pyruvate 2-O-phosphotransferase, EC 2.7.1.40
   H+ + Phosphoenolpyruvate + CDP -> Pyruvate + CTP  (cytosol)
   Genes: NODE_12_length_66642_cov_15.469842_35276_33909

7. UTP:pyruvate 2-O-phosphotransferase, EC 2.7.1.40
   H+ + UDP + Phosphoenolpyruvate -> Pyruvate + UTP  (cytosol)
   Genes: NODE_12_length_66642_cov_15.469842_35276_33909

8. ITP:pyruvate 2-O-phosphotransferase, EC 2.7.1.40
   H+ + Phosphoenolpyruvate + IDP -> Pyruvate + ITP  (cytosol)
   Genes: NODE_12_length_66642_cov_15.469842_35276_33909

9. dATP:pyruvate 2-O-phosphotransferase, EC 2.7.1.40
   H+ + Phosphoenolpyruvate + dADP -> Pyruvate + dATP  (cytosol)
   Genes: NODE_12_length_66642_cov_15.469842_35276_33909

10. dGTP:pyruvate 2-O-phosphotransferase, EC 2.7.1.40
   H+ + Phosphoenolpyruvate + dGDP -> Pyruvate + dGTP  (cytosol)
   Genes: NODE_12_length_66642_cov_15.469842_35276_33909

11. NTP:pyruvate O2-phosphotransferase, EC 2.7.1.40
   H+ + Phosphoenolpyruvate + NDP -> Pyruvate + NTP  (cytosol)
   Genes: NODE_12_length_66642_cov_15.469842_35276_33909

12. D-glucose-6-phosphate aldose-ketose-isomerase, EC 5.3.1.9
   D-glucose-6-phosphate <-> D-fructose-6-phosphate  (cytosol)

13. sedoheptulose-7-phosphate:D-glyceraldehyde-3-phosphate glyceronetransferase, EC 2.2.1.2
   Glyceraldehyde3-phosphate + Sedoheptulose7-phosphate <-> D-fructose-6-phosphate + D-Erythrose4-phosphate  (cytosol)
   Genes: NODE_5_length_114693_cov_14.935855_81412_82083

14. beta-D-Glucose 6-phosphate ketol-isomerase, EC 5.3.1.9
   beta-D-Glucose 6-phosphate <-> D-fructose-6-phosphate  (cytosol)

15. D-Glyceraldehyde-3-phosphate:NAD+ oxidoreductase(phosphorylating), EC 1.2.1.12
   Phosphate + NAD + Glyceraldehyde3-phosphate <-> H+ + NADH + 1,3-Bisphospho-D-glycerate  (cytosol)
   Genes: NODE_15_length_57909_cov_14.628095_52556_53545

16. ATP:3-phospho-D-glycerate 1-phosphotransferase, EC 2.7.2.3
   ATP + 3-Phosphoglycerate <-> ADP + 1,3-Bisphospho-D-glycerate  (cytosol)
   Genes: NODE_15_length_57909_cov_14.628095_53759_54925

17. 2-Phospho-D-glycerate 2,3-phosphomutase, EC 5.4.2.12
   2-Phospho-D-glycerate <-> 3-Phosphoglycerate  (cytosol)
   Genes: NODE_15_length_57909_cov_14.628095_55764_57290

18. alpha-D-Glucose 6-phosphate ketol-isomerase, EC 5.3.1.9
   D-glucose-6-phosphate <-> beta-D-Glucose 6-phosphate  (cytosol)

19. 3-Mercaptolactate:NAD+ oxidoreductase, EC 1.1.1.27
   NAD + 3-Mercaptolactate <-> H+ + NADH + Mercaptopyruvate  (cytosol)
   Genes: NODE_3_length_125687_cov_15.087445_92076_92990

20. 3-Phospho-D-erythronate hydro-lyase, EC 4.2.1.11
   3-Phospho-D-erythronate <-> H2O + Phosphoenol-4-deoxy-3-tetrulosonate  (cytosol)
   Genes: NODE_2_length_128759_cov_15.094683_75521_76810

21. alpha-D-Glucose 6-phosphate ketol-isomerase, EC 5.3.1.9
   6-O-phosphonato-alpha-D-glucopyranose <-> 6-O-phosphonato-beta-D-fructofuranose  (cytosol)